# Methane metabolism - Mycobacterium sp. JS623
KEGG pathway msa00680
Organism: Mycobacterium sp. JS623 (Prokaryotes > Bacteria > Actinomycetota > Mycobacterium)
The steps and any description are KEGG's general ones. This genome's genes are matched to them by orthology.
Class: Metabolism > Energy metabolism

[Serine biosynthesis, glycerate-3P => serine (module M00020, complete in this genome)]
1. 3-Phospho-D-glycerate => 3-Phosphonooxypyruvate. 3-Phospho-D-glycerate + NAD+ <=> 3-Phosphonooxypyruvate + NADH + H+ (R01513, EC 1.1.1.95). Catalysed by D-3-phosphoglycerate dehydrogenase / 2-oxoglutarate reductase: Mycsm_02247, Mycsm_01043.
2. 3-Phosphonooxypyruvate => O-Phospho-L-serine. O-Phospho-L-serine + 2-Oxoglutarate <=> 3-Phosphonooxypyruvate + L-Glutamate (R04173, EC 2.6.1.52). Catalysed by phosphoserine aminotransferase: Mycsm_05452.
3. O-Phospho-L-serine => L-Serine. O-Phospho-L-serine + H2O <=> L-Serine + Orthophosphate (R00582, EC 3.1.3.3). Catalysed by phosphoserine phosphatase: Mycsm_02186.

[F420 biosynthesis, archaea (module M00378, partly present)]
1. 5-Amino-6-(1-D-ribitylamino)uracil => 5-Amino-5-(4-hydroxybenzyl)-6-(D-ribitylimino)-5,6-dihydrouracil. 5-Amino-6-(1-D-ribitylamino)uracil + L-Tyrosine + S-Adenosyl-L-methionine <=> 5-Amino-5-(4-hydroxybenzyl)-6-(D-ribitylimino)-5,6-dihydrouracil + Iminoglycine + L-Methionine + 5'-Deoxyadenosine (R12161, EC 2.5.1.147). Catalysed by FO synthase: Mycsm_04923.
2. 5-Amino-5-(4-hydroxybenzyl)-6-(D-ribitylimino)-5,6-dihydrouracil => 7,8-Didemethyl-8-hydroxy-5-deazariboflavin. 5-Amino-5-(4-hydroxybenzyl)-6-(D-ribitylimino)-5,6-dihydrouracil + S-Adenosyl-L-methionine <=> 7,8-Didemethyl-8-hydroxy-5-deazariboflavin + Ammonia + L-Methionine + 5'-Deoxyadenosine (R12162, EC 4.3.1.32). Catalysed by FO synthase: Mycsm_04923.
3. New starting compound: (2S)-2-Phospholactate => (2S)-Lactyl-2-diphospho-5'-guanosine. (2S)-2-Phospholactate + GTP <=> (2S)-Lactyl-2-diphospho-5'-guanosine + Diphosphate (R09397, EC 2.7.7.68). Catalysed by 2-phospho-L-lactate/phosphoenolpyruvate guanylyltransferase: Mycsm_02262.
4. (2S)-Lactyl-2-diphospho-5'-guanosine + 7,8-Didemethyl-8-hydroxy-5-deazariboflavin => Coenzyme F420-0. 7,8-Didemethyl-8-hydroxy-5-deazariboflavin + (2S)-Lactyl-2-diphospho-5'-guanosine <=> Coenzyme F420-0 + GMP (R09398, EC 2.7.8.28). Catalysed by LPPG:FO 2-phospho-L-lactate transferase: Mycsm_01371.
5. Coenzyme F420-0 => Coenzyme F420-1. Coenzyme F420-0 + GTP + L-Glutamate <=> Coenzyme F420-1 + GDP + Orthophosphate (R09399, EC 6.3.2.31). Catalysed by dehydro coenzyme F420 reductase / coenzyme F420-0:L-glutamate ligase / coenzyme F420-1:gamma-L-glutamate ligase: Mycsm_01370.
6. Coenzyme F420-1 => Coenzyme F420. Coenzyme F420-1 + GTP + L-Glutamate <=> Coenzyme F420 + GDP + Orthophosphate (R09400, EC 6.3.2.34). Catalysed by dehydro coenzyme F420 reductase / coenzyme F420-0:L-glutamate ligase / coenzyme F420-1:gamma-L-glutamate ligase: Mycsm_01370.

[Formaldehyde assimilation, ribulose monophosphate pathway (module M00345, partly present)]
1. D-Ribulose 5-phosphate + Formaldehyde => D-arabino-Hex-3-ulose 6-phosphate. Reaction R05338. No gene is listed for this step.
2. D-arabino-Hex-3-ulose 6-phosphate => D-Fructose 6-phosphate. Reaction R05339. No gene is listed for this step.
3. D-Fructose 6-phosphate => D-Fructose 1,6-bisphosphate. ATP + D-Fructose 6-phosphate <=> ADP + D-Fructose 1,6-bisphosphate (R00756, EC 2.7.1.11). Catalysed by ATP-dependent phosphofructokinase / diphosphate-dependent phosphofructokinase: Mycsm_02231.
4. D-Fructose 1,6-bisphosphate <=> D-Glyceraldehyde 3-phosphate. D-Fructose 1,6-bisphosphate <=> Glycerone phosphate + D-Glyceraldehyde 3-phosphate (R01068, EC 4.1.2.13). Catalysed by fructose-bisphosphate aldolase, class I: Mycsm_03056; fructose-bisphosphate aldolase, class II: Mycsm_00393.

[Further reactions]
Glycine => L-Serine. 5,10-Methylenetetrahydrofolate + Glycine + H2O <=> Tetrahydrofolate + L-Serine (R00945, EC 2.1.2.1). Catalysed by glycine hydroxymethyltransferase: Mycsm_03746, Mycsm_05067.
2-Phospho-D-glycerate <=> Phosphoenolpyruvate. 2-Phospho-D-glycerate <=> Phosphoenolpyruvate + H2O (R00658, EC 4.2.1.11). Catalysed by enolase 1/2/3: Mycsm_05154.
Phosphoenolpyruvate => Oxaloacetate. Orthophosphate + Oxaloacetate <=> H2O + Phosphoenolpyruvate + CO2 (R00345, EC 4.1.1.31). Catalysed by phosphoenolpyruvate carboxylase: Mycsm_02866.
Oxaloacetate => (S)-Malate. (S)-Malate + NAD+ <=> Oxaloacetate + NADH + H+ (R00342, EC 1.1.1.37). Catalysed by malate dehydrogenase: Mycsm_04842.
5,10-Methylenetetrahydromethanopterin => 5-Methyl-5,6,7,8-tetrahydromethanopterin. 5,10-Methylenetetrahydromethanopterin + Reduced coenzyme F420 <=> 5-Methyl-5,6,7,8-tetrahydromethanopterin + Coenzyme F420 (R04464, EC 1.5.98.2). Catalysed by 5,10-methylenetetrahydromethanopterin reductase: Mycsm_06803, Mycsm_06787, Mycsm_03546, Mycsm_04592.
Acetate <=> Acetyl phosphate. ATP + Acetate <=> ADP + Acetyl phosphate (R00315, EC 2.7.2.1). Catalysed by acetate kinase: Mycsm_00423.
Acetyl phosphate <=> Acetyl-CoA. Acetyl-CoA + Orthophosphate <=> CoA + Acetyl phosphate (R00230, EC 2.3.1.8). Catalysed by phosphate acetyltransferase: Mycsm_00422.
Acetate <=> Acetyl-CoA. ATP + Acetate + CoA <=> AMP + Diphosphate + Acetyl-CoA (R00235, EC 6.2.1.1). Catalysed by acetyl-CoA synthetase: Mycsm_05419, Mycsm_05973, Mycsm_04687.
Phosphoenolpyruvate => (2R)-O-Phospho-3-sulfolactate. (2R)-O-Phospho-3-sulfolactate <=> Sulfite + Phosphoenolpyruvate (R07476, EC 4.4.1.19). Catalysed by phosphosulfolactate synthase: Mycsm_01875.
(2R)-3-Sulfolactate => 3-Sulfopyruvate. (2R)-3-Sulfolactate + NAD+ <=> 3-Sulfopyruvate + NADH + H+ (R07136, EC 1.1.1.37). Catalysed by malate dehydrogenase: Mycsm_04842.
D-Fructose 1,6-bisphosphate => D-Fructose 6-phosphate. D-Fructose 1,6-bisphosphate + H2O <=> D-Fructose 6-phosphate + Orthophosphate (R00762, EC 3.1.3.11). Catalysed by fructose-1,6-bisphosphatase II: Mycsm_05057.
L-Serine => 5,10-Methylenetetrahydromethanopterin. L-Serine + 5,6,7,8-Tetrahydromethanopterin <=> 5,10-Methylenetetrahydromethanopterin + Glycine + H2O (R09099, EC 2.1.2.1). Catalysed by glycine hydroxymethyltransferase: Mycsm_03746, Mycsm_05067.
2-Phospho-D-glycerate <=> 3-Phospho-D-glycerate (R01518, EC 5.4.2.11). Catalysed by 2,3-bisphosphoglycerate-dependent phosphoglycerate mutase: Mycsm_00545.
Phosphoenolpyruvate => Enolpyruvoyl-2-diphospho-5'-guanosine. Phosphoenolpyruvate + GTP <=> Enolpyruvoyl-2-diphospho-5'-guanosine + Diphosphate (R12646, EC 2.7.7.105). Catalysed by 2-phospho-L-lactate/phosphoenolpyruvate guanylyltransferase: Mycsm_02262.
Enolpyruvoyl-2-diphospho-5'-guanosine + 7,8-Didemethyl-8-hydroxy-5-deazariboflavin => Dehydro coenzyme F420-0. Enolpyruvoyl-2-diphospho-5'-guanosine + 7,8-Didemethyl-8-hydroxy-5-deazariboflavin <=> GMP + Dehydro coenzyme F420-0 (R12648, EC 2.7.8.28). Catalysed by LPPG:FO 2-phospho-L-lactate transferase: Mycsm_01371.
Dehydro coenzyme F420-0 => Coenzyme F420-0. Coenzyme F420-0 + FMN <=> Dehydro coenzyme F420-0 + Reduced FMN (R12720, EC 1.3.8.17). Catalysed by dehydro coenzyme F420 reductase / coenzyme F420-0:L-glutamate ligase / coenzyme F420-1:gamma-L-glutamate ligase: Mycsm_01370.
Formate => CO2. Formate + NAD+ <=> H+ + CO2 + NADH (R00519, EC 1.17.1.9). Catalysed by formate dehydrogenase major subunit: Mycsm_01500; formate dehydrogenase iron-sulfur subunit: Mycsm_01499; formate dehydrogenase subunit delta: Mycsm_01501; formate dehydrogenase subunit gamma: Mycsm_01498.
S-(Hydroxymethyl)glutathione => S-Formylglutathione. S-(Hydroxymethyl)glutathione + NAD+ <=> S-Formylglutathione + NADH + H+ (R06983, EC 1.1.1.284). Catalysed by S-(hydroxymethyl)glutathione dehydrogenase / alcohol dehydrogenase: Mycsm_05684, Mycsm_00104.
Methylamine => N-Methyl-L-glutamate. Methylamine + L-Glutamate <=> Ammonia + N-Methyl-L-glutamate (R01586, EC 2.1.1.21). Catalysed by methylamine---glutamate N-methyltransferase subunit A: Mycsm_06042; methylamine---glutamate N-methyltransferase subunit B: Mycsm_06043; methylamine---glutamate N-methyltransferase subunit C: Mycsm_06044.

[Modules complete in this genome]
Serine biosynthesis, glycerate-3P => serine (M00020)
